Pathway: Teichoic acid biosynthesis - Acinetobacter baumannii LAC-4
KEGG pathway abal00552
Organism: Acinetobacter baumannii LAC-4 (Prokaryotes > Bacteria > other Gammaproteobacteria > Acinetobacter)
Genes are placed on KEGG's reference pathway by orthology. The organism may not use every step.
Class: Metabolism > Glycan biosynthesis and metabolism

Reactions
  di-trans,poly-cis-Undecaprenyl diphosphate => di-trans,poly-cis-Undecaprenyl phosphate. di-trans,poly-cis-Undecaprenyl diphosphate + H2O <=> di-trans,poly-cis-Undecaprenyl phosphate + Orthophosphate (R05627, EC 3.6.1.27). Catalysed by undecaprenyl-diphosphatase: ABLAC_07140; undecaprenyl-diphosphatase: ABLAC_32870, ABLAC_37720.
